One subsystem of 199.248 (emmamglass/ProbioticsAndWomensHealth), a genome-scale metabolic model of Campylobacter concisus: 21 reactions and 18 genes.
The model file names no subsystems; reactions are grouped by the subsystem or pathway that their identifiers have in BiGG, VMH, KEGG or MetaCyc, so a group may be only a fragment of its pathway.
Gene identifiers with a prefix, such as ccoc:CCON33237_1473, appear to be sequence matches in KEGG and can belong to other species.

- UDP-N-acetyl-D-galactosamine + H2O + 2 NAD ⇌ UDP-N-acetyl-D-galactosaminuronic acid + 2 NADH + 3 H+ in the cytosol. rxn04703 (EC 1.1.1.-), encoded by ccoc:CCON33237_1473.
- D-Glucosamine phosphate ⇌ D-Glucosamine1-phosphate in the cytosol. Phosphoglucosamine Mutase (EC 5.4.2.10), encoded by ccoc:CCON33237_0153.
- Acetyl-CoA + D-Glucosamine1-phosphate → CoA + H+ + N-Acetyl-D-glucosamine1-phosphate in the cytosol. Glucosamine-1-Phosphate N-Acetyltransferase (EC 2.3.1.157), encoded by ccoc:CCON33237_1203.
- N-Acetyl-D-glucosamine1-phosphate + UTP ⇌ PPi + UDP-N-acetylglucosamine in the cytosol. Udp-N-Acetylglucosamine Diphosphorylase (EC 2.7.7.23), encoded by ccoc:CCON33237_1203.
- UDP-N-acetylglucosamine ⇌ UDP-N-acetyl-D-mannosamine in the cytosol. UDP-N-acetyl-D-glucosamine 2-epimerase (EC 5.1.3.14), encoded by tped:TPE_0195.
- UDP-N-acetylglucosamine + Phosphoenolpyruvate → UDP-N-acetylglucosamine enolpyruvate + Phosphate in the cytosol. Phosphoenolpyruvate:Udp-N-Acetyl-D-Glucosamine 1-Carboxyvinyl-Transferase (EC 2.5.1.7), encoded by ccoc:CCON33237_0922.
- NADP + UDP-MurNAc ⇌ NADPH + H+ + UDP-N-acetylglucosamine enolpyruvate in the cytosol. UDP-N-acetylmuramate:NADP+ oxidoreductase (EC 1.1.1.158, 1.3.1.98), encoded by ccoc:CCON33237_1661.
- UDP-MurNAc + NAD ⇌ NADH + H+ + UDP-N-acetylglucosamine enolpyruvate in the cytosol. UDP-N-acetylmuramate:NADP+ oxidoreductase (EC 1.1.1.158, 1.3.1.98), encoded by ccoc:CCON33237_1661.
- UDP-N-acetylglucosamine → UDP-2-acetamido-2,6-dideoxy-beta-L-arabino-4-hexulose + H2O in the cytosol. Udp-N-Acetylglucosamine Hydro-Lyase (Inverting; Udp-2-Acetamido-2,6-Dideoxy-Beta-L-Arabino-Hexos-4-Ulose-Forming) (EC 4.2.1.115), encoded by gah:GAH_01467.
- UDP-2-acetamido-4-amino-2,4,6-trideoxy-beta-L-altrose + 2-Oxoglutarate ⇌ L-Glutamate + UDP-2-acetamido-2,6-dideoxy-beta-L-arabino-4-hexulose in the cytosol. Udp-4-Amino-4,6-Dideoxy-N-Acetyl-Beta-L-Altrosamine:2-Oxoglutarate Aminotransferase (EC 2.6.1.92), encoded by clt:CM240_1652.
- UDP-L-Ara4O + L-Glutamate ⇌ UDP-L-Ara4N + 2-Oxoglutarate in the cytosol. rxn07474 (EC 2.6.1.87, 2.6.1.92), encoded by hpak:JT17_03390 or nsa:Nitsa_0395.
- Chitobiose + H2O ⇌ 2 N-Acetyl-beta-D-glucosamine in the cytosol. chitobiose N-acetylglucosaminohydrolase (EC 3.2.1.52), encoded by ccoc:CCON33237_1032.
- CDP-4-dehydro-3,6-dideoxy-D-glucose + H2O + NAD ⇌ CDP-4-dehydro-6-deoxy-D-glucose + NADH + H+ in the cytosol. CDP-4-dehydro-3,6-dideoxy-D-glucose:NAD+ 3-oxydoreductase (EC 1.17.1.1), encoded by ccoc:CCON33237_0122.
- H2O + NADP + CDP-4-dehydro-3,6-dideoxy-D-glucose ⇌ NADPH + H+ + CDP-4-dehydro-6-deoxy-D-glucose in the cytosol. CDP-4-dehydro-3,6-dideoxy-D-glucose:NADP+ 3-oxydoreductase (EC 1.17.1.1), encoded by ccoc:CCON33237_0122.
- N-Acetyl-D-mannosamine + H2O + Phosphoenolpyruvate → 5-acetamido-3,5-dideoxy-D-glycero-beta-D-galacto-non-2-ulopyranosonate + Phosphate in the cytosol. phosphoenolpyruvate:N-acetyl-D-mannosamine C-(1-carboxyvinyl)transferase (phosphate-hydrolysing, 2-carboxy-2-oxoethyl-forming) (EC 2.5.1.56), encoded by srq:SR187_6425.
- N-Acetylmannosamine 6-phosphate + H2O + Phosphoenolpyruvate → N-Acetylneuraminate 9-phosphate + Phosphate in the cytosol. Phosphoenolpyruvate:N-Acetyl-D-Mannosamine-6-Phosphate C-(1-Carboxyvinyl)Transferase (Phosphate-Hydrolysing, 2-Carboxy-2-Oxoethyl-Forming) (EC 2.5.1.56, 2.5.1.57), encoded by srq:SR187_6425.
- CDP-glucose → CDP-4-dehydro-6-deoxy-D-glucose + H2O in the cytosol. CDPglucose 4,6-hydro-lyase (EC 4.2.1.45), encoded by ccoc:CCON33237_0120.
- 5,7-Bis(acetylamino)-3,5,7,9-tetradeoxy-L-glycero-alpha-L-manno-2-nonulopyranosonic acid + CTP → CMP-5,7-diacetamido-3,5,7,9-tetradeoxy-L-glycero-alpha-L-manno-non-2-ulopyranosonate + PPi + H+ in the cytosol. CTP:pseudaminate cytidylyltransferase (EC 2.7.7.81), encoded by ccun:CCUN_0621.
- Acetyl-CoA + D-Glucosamine phosphate → N-Acetyl-D-glucosamine 6-phosphate + CoA + H+ in the cytosol. Glucosamine-Phosphate N-Acetyltransferase (EC 2.3.1.4), encoded by nid:NPIRD3C_1736.
- NADPH + H+ + CDP-4-dehydro-3,6-dideoxy-D-glucose ⇌ CDPparatose + NADP in the cytosol. rxn02974 (EC 1.-.-.-, 1.1.1.342), encoded by ccoc:CCON33237_0121.
- CDPparatose ⇌ CDPtyvelose in the cytosol. CDP-3,6-dideoxy-D-glucose 2-epimerase (EC 5.1.3.10), encoded by ccoc:CCON33237_0123.

Subsystem: Amino sugar and nucleotide sugar metabolism